Synthesis and degradation of ketone bodies in Olsenella uli (strain ATCC 49627 / DSM 7084 / CIP 109912 / JCM 12494 / VPI D76D-27C)
Subsystem of Path2Models BMID000000140596, a genome-scale metabolic model of Olsenella uli (strain ATCC 49627 / DSM 7084 / CIP 109912 / JCM 12494 / VPI D76D-27C). It holds 2 reactions and 2 genes.
The model assigns no subsystems; reactions are grouped by the KEGG pathway of their KEGG reaction, so a group may be only a fragment of its pathway. Arrows are two-way because the pipeline did not curate directions.

1. Acetyl-CoA:acetyl-CoA C-acetyltransferase (MNXR341_i), EC 2.3.1.16, 2.3.1.9
   CoA + acetoacetyl-CoA(4-) <=> 2 acetyl-CoA(4-)  (intracellular)
   Genes: OLSU_RS02585

2. Acetoacetate carboxy-lyase (acetone-forming) (MNXR472_i), EC 4.1.1.4
   H(+) + acetoacetate <=> CO(2) + acetone  (intracellular)
   Genes: MetaCyc_GHMD_184_MONOMER

Genes: OLSU_RS02585, MetaCyc_GHMD_184_MONOMER